Phosphotransferase system (PTS) - Acidithiobacillus ferrooxidans ATCC 23270
KEGG pathway afr02060
Organism: Acidithiobacillus ferrooxidans ATCC 23270 (Prokaryotes > Bacteria > other Pseudomonadota > Acidithiobacillus)
The steps and any description are KEGG's general ones. This genome's genes are matched to them by orthology.
Class: Environmental Information Processing > Membrane transport

[Interactions and regulation (reference wiring, genes placed by orthology)]
ptsI activates ptsH by phosphorylation.
ptsH activates AFE_3020 [manXa] by phosphorylation.
AFE_3020 [manXa] is linked to D-Mannose 6-phosphate (relation type not given).
D-Mannose is linked to AFE_3020 [manXa] (relation type not given).
Nitrogen is linked to AFE_3023 [ptsN] (relation type not given).

[Genes]
ptsI (AFE_3018): phosphoenolpyruvate-protein phosphotransferase [K08483; EC 2.7.3.9]
ptsH (AFE_3019): phosphocarrier protein HPr [K02784]
AFE_3020: PTS system, IIA component, putative [K02793; EC 2.7.1.191]
AFE_3023: phosphoenolpyruvate-dependent sugar PTS system, EIIA component [K02806; EC 2.7.1.-]
